One subsystem of PlantCoreMetabolism v2.0.0 (sshameer/Sorghum), a genome-scale metabolic model of an organism or community that the file does not name: 3 reactions.

reaction | equation | compartment | EC | gene rule | PMID
FORMATETHFLIG-RXN:Formate--tetrahydrofolate ligase | 0.1 aATP [plastid] + Tetrahydrofolate [plastid] + 0.9 ATP [plastid] + Formate [plastid] + 0.4 H+ [plastid] → 10-FORMYL-THF [plastid] + 0.2 aADP [plastid] + 0.7 Pi [cytoplasm] + 0.3 aPi [cytoplasm] + 0.8 ADP [plastid] | several | 6.3.4.3 | - | -
METHYLENETHFDEHYDROG-NADP-RXN:Methylenetetrahydrofolate dehydrogenase (NADP+) | NADP + METHYLENE-THF → 5-10-METHENYL-THF + NADPH | cytoplasm | 1.5.1.5 | - | -
METHENYLTHFCYCLOHYDRO-RXN:Methenyltetrahydrofolate cyclohydrolase | 5-10-METHENYL-THF + H2O → 10-FORMYL-THF + H+ | cytoplasm | 3.5.4.9 | - | -

Subsystem: formaldehydeoxidationV(tetrahydrofolatepathway)